AGORA2 Bacteroides dorei DSM 17855: Transport, periplasmatic (part 1 of 3)
Organism: Bacteroides dorei DSM 17855
551 reactions.

1. (S)-propane-1,2-diol diffusion extracellular to periplasm
   (S)-propane-1,2-diol [extracellular space] <=> (S)-propane-1,2-diol [periplasm]

2. S-Propane-1,2-diol facilitated transport, periplasmatic
   (S)-propane-1,2-diol [periplasm] <=> (S)-propane-1,2-diol [cytosol]

3. 1-hydroxy S-ibuprofen-glucuronide diffusion extracellular to periplasm
   1-hydroxy S-ibuprofen-glucuronide [extracellular space] <=> 1-hydroxy S-ibuprofen-glucuronide [periplasm]

4. 1-hydroxy S-ibuprofen diffusion extracellular to periplasm
   1-hydroxy S-ibuprofen [extracellular space] <=> 1-hydroxy S-ibuprofen [periplasm]

5. 1-OH-midazolam-glucuronide diffusion extracellular to periplasm
   1-OH-midazolam-glucuronide [extracellular space] <=> 1-OH-midazolam-glucuronide [periplasm]

6. 1-OH-midazolam diffusion extracellular to periplasm
   1-OH-midazolam [extracellular space] <=> 1-OH-midazolam [periplasm]

7. 2-hydroxy-atorvastatin-acyl-glucuronide diffusion extracellular to periplasm
   2-hydroxy-atorvastatin-acyl-glucuronide [extracellular space] <=> 2-hydroxy-atorvastatin-acyl-glucuronide [periplasm]

8. 2-hydroxy-atorvastatin-acid / ortho-hydroxy-atorvastatin acid diffusion extracellular to periplasm
   2-hydroxy-atorvastatin-acid / ortho-hydroxy-atorvastatin acid [extracellular space] <=> 2-hydroxy-atorvastatin-acid / ortho-hydroxy-atorvastatin acid [periplasm]

9. 2-hydroxy-atorvastatin-lactone-glucuronide diffusion extracellular to periplasm
   2-hydroxy-atorvastatin-lactone-glucuronide [extracellular space] <=> 2-hydroxy-atorvastatin-lactone-glucuronide [periplasm]

10. 2-hydroxy-atorvastatin-lactone / ortho-hydroxy-atorvastatin lactone diffusion extracellular to periplasm
   2-hydroxy-atorvastatin-lactone / ortho-hydroxy-atorvastatin lactone [extracellular space] <=> 2-hydroxy-atorvastatin-lactone / ortho-hydroxy-atorvastatin lactone [periplasm]

11. 2-hydroxy S-ibuprofen-glucuronide diffusion extracellular to periplasm
   2-hydroxy S-ibuprofen-glucuronide [extracellular space] <=> 2-hydroxy S-ibuprofen-glucuronide [periplasm]

12. 2-hydroxy-S-ibuprofen diffusion extracellular to periplasm
   2-hydroxy-S-ibuprofen [extracellular space] <=> 2-hydroxy-S-ibuprofen [periplasm]

13. 2-Hydroxy Carbamazepine Glucuronide diffusion extracellular to periplasm
   2-Hydroxy Carbamazepine Glucuronide [extracellular space] <=> 2-Hydroxy Carbamazepine Glucuronide [periplasm]

14. 2-Hydroxycarbamazepine diffusion extracellular to periplasm
   2-Hydroxycarbamazepine [extracellular space] <=> 2-Hydroxycarbamazepine [periplasm]

15. 2-Hydroxymetronidazole Glucuronide diffusion extracellular to periplasm
   2-Hydroxymetronidazole Glucuronide [extracellular space] <=> 2-Hydroxymetronidazole Glucuronide [periplasm]

16. 2-Hydroxymetronidazole diffusion extracellular to periplasm
   2-Hydroxymetronidazole [extracellular space] <=> 2-Hydroxymetronidazole [periplasm]

17. 3-Dehydrochenodeoxycholate diffusion extracellular to periplasm
   3-Dehydrochenodeoxycholate [extracellular space] <=> 3-Dehydrochenodeoxycholate [periplasm]

18. 3-Dehydrocholate diffusion extracellular to periplasm
   3-Dehydrocholate [extracellular space] <=> 3-Dehydrocholate [periplasm]

19. 3-hydroxy S-ibuprofen-glucuronide diffusion extracellular to periplasm
   3-hydroxy S-ibuprofen-glucuronide [extracellular space] <=> 3-hydroxy S-ibuprofen-glucuronide [periplasm]

20. 3-hydroxy S-ibuprofen diffusion extracellular to periplasm
   3-hydroxy S-ibuprofen [extracellular space] <=> 3-hydroxy S-ibuprofen [periplasm]

21. 3-methoxy-acetaminophen diffusion extracellular to periplasm
   3-methoxy-acetaminophen [extracellular space] <=> 3-methoxy-acetaminophen [periplasm]

22. 3-Hydroxy Carbamazepine Glucuronide diffusion extracellular to periplasm
   3-Hydroxy Carbamazepine Glucuronide [extracellular space] <=> 3-Hydroxy Carbamazepine Glucuronide [periplasm]

23. 3-Hydroxycarbamazepine diffusion extracellular to periplasm
   3-Hydroxycarbamazepine [extracellular space] <=> 3-Hydroxycarbamazepine [periplasm]

24. 3-Hydroxydesloratadine Glucuronide diffusion extracellular to periplasm
   3-Hydroxydesloratadine Glucuronide [extracellular space] <=> 3-Hydroxydesloratadine Glucuronide [periplasm]

25. 3-Hydroxydesloratadine diffusion extracellular to periplasm
   3-Hydroxydesloratadine [extracellular space] <=> 3-Hydroxydesloratadine [periplasm]

26. 3-Hydroxy N-Desethylamiodarone Glucuronide (3-Hydroxy_MDEA_Glc) (M15) diffusion extracellular to periplasm
   3-Hydroxy N-Desethylamiodarone Glucuronide (3-Hydroxy_MDEA_Glc) (M15) [extracellular space] <=> 3-Hydroxy N-Desethylamiodarone Glucuronide (3-Hydroxy_MDEA_Glc) (M15) [periplasm]

27. 3-Hydroxy N-Desethylamiodarone (3-Hydroxy_MDEA) (M8) diffusion extracellular to periplasm
   3-Hydroxy N-Desethylamiodarone (3-Hydroxy_MDEA) (M8) [extracellular space] <=> 3-Hydroxy N-Desethylamiodarone (3-Hydroxy_MDEA) (M8) [periplasm]

28. 3-Hydroxymorphinan O-Glucuronide diffusion extracellular to periplasm
   3-Hydroxymorphinan O-Glucuronide [extracellular space] <=> 3-Hydroxymorphinan O-Glucuronide [periplasm]

29. 3-Hydroxymorphinan diffusion extracellular to periplasm
   3-Hydroxymorphinan [extracellular space] <=> 3-Hydroxymorphinan [periplasm]

30. 4-Aminobutanoate diffusion extracellular to periplasm
   4-Aminobutanoate [extracellular space] <=> 4-Aminobutanoate [periplasm]

31. Transport of 4-Aminobutyrate  via Proton Symport, Reversible, periplasmatic
   4-Aminobutanoate [periplasm] + H+ [periplasm] <=> 4-Aminobutanoate [cytosol] + H+ [cytosol]

32. 4-Dehydroxytempol 1-O-Glucuronide diffusion extracellular to periplasm
   4-Dehydroxytempol 1-O-Glucuronide [extracellular space] <=> 4-Dehydroxytempol 1-O-Glucuronide [periplasm]

33. 4-Dehydroxytempol diffusion extracellular to periplasm
   4-Dehydroxytempol [extracellular space] <=> 4-Dehydroxytempol [periplasm]

34. 4-OH-midazolam-glucuronide diffusion extracellular to periplasm
   4-OH-midazolam-glucuronide [extracellular space] <=> 4-OH-midazolam-glucuronide [periplasm]

35. trans-4-hydroxy-L-proline diffusion extracellular to periplasm
   trans-4-hydroxy-L-proline [extracellular space] <=> trans-4-hydroxy-L-proline [periplasm]

36. trans-4-hydroxy-L-proline transport, periplasmatic
   trans-4-hydroxy-L-proline [periplasm] + H+ [periplasm] <=> trans-4-hydroxy-L-proline [cytosol] + H+ [cytosol]

37. 4-OH-midazolam diffusion extracellular to periplasm
   4-OH-midazolam [extracellular space] <=> 4-OH-midazolam [periplasm]

38. 4-Hydroxydiclofenac Glucuronide diffusion extracellular to periplasm
   4-Hydroxydiclofenac Glucuronide [extracellular space] <=> 4-Hydroxydiclofenac Glucuronide [periplasm]

39. 4-Hydroxydiclofenac diffusion extracellular to periplasm
   4-Hydroxydiclofenac [extracellular space] <=> 4-Hydroxydiclofenac [periplasm]

40. 4-Hydroxybenzyl Ketoprofen Glucuronide diffusion extracellular to periplasm
   4-Hydroxybenzyl Ketoprofen Glucuronide [extracellular space] <=> 4-Hydroxybenzyl Ketoprofen Glucuronide [periplasm]

41. 4-Hydroxybenzyl Ketoprofen diffusion extracellular to periplasm
   4-Hydroxybenzyl Ketoprofen [extracellular space] <=> 4-Hydroxybenzyl Ketoprofen [periplasm]

42. 4-Hydroxy Levamisole Glucuronide diffusion extracellular to periplasm
   4-Hydroxy Levamisole Glucuronide [extracellular space] <=> 4-Hydroxy Levamisole Glucuronide [periplasm]

43. 4-Hydroxy Levamisole (M1) diffusion extracellular to periplasm
   4-Hydroxy Levamisole (M1) [extracellular space] <=> 4-Hydroxy Levamisole (M1) [periplasm]

44. 4-Hydroxymethamphetamine Glucuronide diffusion extracellular to periplasm
   4-Hydroxymethamphetamine Glucuronide [extracellular space] <=> 4-Hydroxymethamphetamine Glucuronide [periplasm]

45. 4-Hydroxymethamphetamine diffusion extracellular to periplasm
   4-Hydroxymethamphetamine [extracellular space] <=> 4-Hydroxymethamphetamine [periplasm]

46. 4-Hydroxypropranolol Glucuronide diffusion extracellular to periplasm
   4-Hydroxypropranolol Glucuronide [extracellular space] <=> 4-Hydroxypropranolol Glucuronide [periplasm]

47. 4-Hydroxypropanolol diffusion extracellular to periplasm
   4-Hydroxypropanolol [extracellular space] <=> 4-Hydroxypropanolol [periplasm]

48. 4-Hydroxy Triazolam Glucuronide diffusion extracellular to periplasm
   4-Hydroxy Triazolam Glucuronide [extracellular space] <=> 4-Hydroxy Triazolam Glucuronide [periplasm]

49. 4-Hydroxytriazolam diffusion extracellular to periplasm
   4-Hydroxytriazolam [extracellular space] <=> 4-Hydroxytriazolam [periplasm]

50. 4-Hydroxyvoriconazole Glucuronide diffusion extracellular to periplasm
   4-Hydroxyvoriconazole Glucuronide [extracellular space] <=> 4-Hydroxyvoriconazole Glucuronide [periplasm]

51. 4-Hydroxyvoriconazole diffusion extracellular to periplasm
   4-Hydroxyvoriconazole [extracellular space] <=> 4-Hydroxyvoriconazole [periplasm]

52. 5-hydroxy-fluvastatin-glucuronide diffusion extracellular to periplasm
   5-hydroxy-fluvastatin-glucuronide [extracellular space] <=> 5-hydroxy-fluvastatin-glucuronide [periplasm]

53. 5-hydroxy-fluvastatin diffusion extracellular to periplasm
   5-hydroxy-fluvastatin [extracellular space] <=> 5-hydroxy-fluvastatin [periplasm]

54. 5-Hydroxy-Sulfapyridine-O-Glucuronide diffusion extracellular to periplasm
   5-Hydroxy-Sulfapyridine-O-Glucuronide [extracellular space] <=> 5-Hydroxy-Sulfapyridine-O-Glucuronide [periplasm]

55. 5-Hydroxy-Sulfapyridine diffusion extracellular to periplasm
   5-Hydroxy-Sulfapyridine [extracellular space] <=> 5-Hydroxy-Sulfapyridine [periplasm]

56. 6-beta-OH-gliclazide-glucuronide diffusion extracellular to periplasm
   6-beta-OH-gliclazide-glucuronide [extracellular space] <=> 6-beta-OH-gliclazide-glucuronide [periplasm]

57. 6-beta-OH-gliclazide diffusion extracellular to periplasm
   6-beta-OH-gliclazide [extracellular space] <=> 6-beta-OH-gliclazide [periplasm]

58. 6-hydroxy-fluvastatin-glucuronide diffusion extracellular to periplasm
   6-hydroxy-fluvastatin-glucuronide [extracellular space] <=> 6-hydroxy-fluvastatin-glucuronide [periplasm]

59. 6-hydroxy-fluvastatin diffusion extracellular to periplasm
   6-hydroxy-fluvastatin [extracellular space] <=> 6-hydroxy-fluvastatin [periplasm]

60. 7-Aminoclonazepam diffusion extracellular to periplasm
   7-Aminoclonazepam [extracellular space] <=> 7-Aminoclonazepam [periplasm]

61. 7-Aminoclonazepam transport, reversible, hypothetical reaction, periplasmatic
   7-Aminoclonazepam [periplasm] <=> 7-Aminoclonazepam [cytosol]

62. 7-beta-OH-gliclazide-glucuronide diffusion extracellular to periplasm
   7-beta-OH-gliclazide-glucuronide [extracellular space] <=> 7-beta-OH-gliclazide-glucuronide [periplasm]

63. 7-beta-OH-gliclazide diffusion extracellular to periplasm
   7-beta-OH-gliclazide [extracellular space] <=> 7-beta-OH-gliclazide [periplasm]

64. 7-hydroxy-Efavirenz Glucuronide diffusion extracellular to periplasm
   7-hydroxy-Efavirenz Glucuronide [extracellular space] <=> 7-hydroxy-Efavirenz Glucuronide [periplasm]

65. 7-hydroxy-Efavirenz diffusion extracellular to periplasm
   7-hydroxy-Efavirenz [extracellular space] <=> 7-hydroxy-Efavirenz [periplasm]

66. 8,14-Dihydroxyefavirenz Glucuronide diffusion extracellular to periplasm
   8,14-Dihydroxyefavirenz Glucuronide [extracellular space] <=> 8,14-Dihydroxyefavirenz Glucuronide [periplasm]

67. 8,14-Dihydroxyefavirenz diffusion extracellular to periplasm
   8,14-Dihydroxyefavirenz [extracellular space] <=> 8,14-Dihydroxyefavirenz [periplasm]

68. 8-hydroxy-Efavirenz Glucuronide diffusion extracellular to periplasm
   8-hydroxy-Efavirenz Glucuronide [extracellular space] <=> 8-hydroxy-Efavirenz Glucuronide [periplasm]

69. 8-hydroxy-Efavirenz diffusion extracellular to periplasm
   8-hydroxy-Efavirenz [extracellular space] <=> 8-hydroxy-Efavirenz [periplasm]

70. Acetaminophen glucuronide diffusion extracellular to periplasm
   Acetaminophen glucuronide [extracellular space] <=> Acetaminophen glucuronide [periplasm]

71. Acetaminophen Glucuronide diffusion extracellular to periplasm
   Acetaminophen Glucuronide [extracellular space] <=> Acetaminophen Glucuronide [periplasm]

72. acetaminophen/ paracetamol diffusion extracellular to periplasm
   acetaminophen/ paracetamol [extracellular space] <=> acetaminophen/ paracetamol [periplasm]

73. Acetyl 4-Aminobenzoylglycine Glucuronide diffusion extracellular to periplasm
   Acetyl 4-Aminobenzoylglycine Glucuronide [extracellular space] <=> Acetyl 4-Aminobenzoylglycine Glucuronide [periplasm]

74. Acetyl 4-Aminobenzoylglycine diffusion extracellular to periplasm
   Acetyl 4-Aminobenzoylglycine [extracellular space] <=> Acetyl 4-Aminobenzoylglycine [periplasm]

75. acetate diffusion extracellular to periplasm
   Acetate [extracellular space] <=> Acetate [periplasm]

76. acetate transporter, periplasmatic
   Acetate [periplasm] <=> Acetate [cytosol]

77. Adenosine diffusion extracellular to periplasm
   Adenosine [extracellular space] <=> Adenosine [periplasm]

78. Adenosine Transport Cnt3, periplasmatic
   Adenosine [periplasm] + H+ [periplasm] <=> Adenosine [cytosol] + H+ [cytosol]

79. Adenosylcobalamin diffusion extracellular to periplasm
   Adenosylcobalamin [extracellular space] <=> Adenosylcobalamin [periplasm]

80. Adenosylcobalamin transport via ABC system, periplasmatic
   Adenosylcobalamin [periplasm] + ATP [cytosol] + H2O [cytosol] => Adenosylcobalamin [cytosol] + ADP [cytosol] + H+ [cytosol] + phosphate [cytosol]

81. 4-Hydroxyalprazolam Glucuronide diffusion extracellular to periplasm
   4-Hydroxyalprazolam Glucuronide [extracellular space] <=> 4-Hydroxyalprazolam Glucuronide [periplasm]

82. 4-Hydroxyalprazolam diffusion extracellular to periplasm
   4-Hydroxyalprazolam [extracellular space] <=> 4-Hydroxyalprazolam [periplasm]

83. Alpha-Hydroxyalprazolam Glucuronide diffusion extracellular to periplasm
   Alpha-Hydroxyalprazolam Glucuronide [extracellular space] <=> Alpha-Hydroxyalprazolam Glucuronide [periplasm]

84. Alpha-Hydroxyalprazolam diffusion extracellular to periplasm
   Alpha-Hydroxyalprazolam [extracellular space] <=> Alpha-Hydroxyalprazolam [periplasm]

85. Desmethylalfentanil Glucuronide (AM14 Glucuronide) diffusion extracellular to periplasm
   Desmethylalfentanil Glucuronide (AM14 Glucuronide) [extracellular space] <=> Desmethylalfentanil Glucuronide (AM14 Glucuronide) [periplasm]

86. Desmethylalfentanil (AM14) diffusion extracellular to periplasm
   Desmethylalfentanil (AM14) [extracellular space] <=> Desmethylalfentanil (AM14) [periplasm]

87. AM1c (cyclosporine) diffusion extracellular to periplasm
   AM1c (cyclosporine) [extracellular space] <=> AM1c (cyclosporine) [periplasm]

88. AM1c-glucuronide (cyclosporine) diffusion extracellular to periplasm
   AM1c-glucuronide (cyclosporine) [extracellular space] <=> AM1c-glucuronide (cyclosporine) [periplasm]

89. N-(4-Hydroxyphenyl)Propanamide Glucuronide (AM5 Glucuronide) diffusion extracellular to periplasm
   N-(4-Hydroxyphenyl)Propanamide Glucuronide (AM5 Glucuronide) [extracellular space] <=> N-(4-Hydroxyphenyl)Propanamide Glucuronide (AM5 Glucuronide) [periplasm]

90. N-(4-Hydroxyphenyl)Propanamide (AM5) diffusion extracellular to periplasm
   N-(4-Hydroxyphenyl)Propanamide (AM5) [extracellular space] <=> N-(4-Hydroxyphenyl)Propanamide (AM5) [periplasm]

91. Desmethylnoralfentanil Glucuronide (AM6 Glucuronide) diffusion extracellular to periplasm
   Desmethylnoralfentanil Glucuronide (AM6 Glucuronide) [extracellular space] <=> Desmethylnoralfentanil Glucuronide (AM6 Glucuronide) [periplasm]

92. Desmethylnoralfentanil (AM6) diffusion extracellular to periplasm
   Desmethylnoralfentanil (AM6) [extracellular space] <=> Desmethylnoralfentanil (AM6) [periplasm]

93. Carboxylamiodarone Glucuronide (M19) diffusion extracellular to periplasm
   Carboxylamiodarone Glucuronide (M19) [extracellular space] <=> Carboxylamiodarone Glucuronide (M19) [periplasm]

94. Carboxylamiodarone (M12) diffusion extracellular to periplasm
   Carboxylamiodarone (M12) [extracellular space] <=> Carboxylamiodarone (M12) [periplasm]

95. Amiodarone Glucuronide (M16) diffusion extracellular to periplasm
   Amiodarone Glucuronide (M16) [extracellular space] <=> Amiodarone Glucuronide (M16) [periplasm]

96. Amiodarone diffusion extracellular to periplasm
   Amiodarone [extracellular space] <=> Amiodarone [periplasm]

97. Amantadine M6 Glucuronide diffusion extracellular to periplasm
   Amantadine M6 Glucuronide [extracellular space] <=> Amantadine M6 Glucuronide [periplasm]

98. Oxidation Product Of M3 M6 diffusion extracellular to periplasm
   Oxidation Product Of M3 M6 [extracellular space] <=> Oxidation Product Of M3 M6 [periplasm]

99. 4-Aminobenzoylglycine Glucuronide diffusion extracellular to periplasm
   4-Aminobenzoylglycine Glucuronide [extracellular space] <=> 4-Aminobenzoylglycine Glucuronide [periplasm]

100. 4-Aminobenzoylglycine diffusion extracellular to periplasm
   4-Aminobenzoylglycine [extracellular space] <=> 4-Aminobenzoylglycine [periplasm]

101. 7-Amino Nitrozepam diffusion extracellular to periplasm
   7-Amino Nitrozepam [extracellular space] <=> 7-Amino Nitrozepam [periplasm]

102. 7-Amino Nitrozepam transport, reversible, hypothetical reaction, periplasmatic
   7-Amino Nitrozepam [periplasm] <=> 7-Amino Nitrozepam [cytosol]

103. Arabinotriose diffusion extracellular to periplasm
   Arabinotriose [extracellular space] <=> Arabinotriose [periplasm]

104. L-arabinose diffusion extracellular to periplasm
   L-arabinose [extracellular space] <=> L-arabinose [periplasm]

105. L-arabinose transport via ABC system, periplasmatic, EC 3.6.3.17
   L-arabinose [periplasm] + ATP [cytosol] + H2O [cytosol] => ADP [cytosol] + L-arabinose [cytosol] + H+ [cytosol] + phosphate [cytosol]

106. L-arabinose transport via proton symport, periplasmatic
   L-arabinose [periplasm] + H+ [periplasm] <=> L-arabinose [cytosol] + H+ [cytosol]

107. Arsenobetaine diffusion extracellular to periplasm
   Arsenobetaine [extracellular space] <=> Arsenobetaine [periplasm]

108. arsenobetaine transport in via ABC system, periplasmatic
   Arsenobetaine [periplasm] + ATP [cytosol] + H2O [cytosol] => ADP [cytosol] + Arsenobetaine [cytosol] + H+ [cytosol] + phosphate [cytosol]

109. atorvastatin-acid diffusion extracellular to periplasm
   atorvastatin-acid [extracellular space] <=> atorvastatin-acid [periplasm]

110. atorvastatin-acyl-glucuronide / G2 diffusion extracellular to periplasm
   atorvastatin-acyl-glucuronide / G2 [extracellular space] <=> atorvastatin-acyl-glucuronide / G2 [periplasm]

111. atorvastatin-ether-glucuronide -G1 diffusion extracellular to periplasm
   atorvastatin-ether-glucuronide -G1 [extracellular space] <=> atorvastatin-ether-glucuronide -G1 [periplasm]

112. atorvastatin-lactone-ether-glucuronide / G3 diffusion extracellular to periplasm
   atorvastatin-lactone-ether-glucuronide / G3 [extracellular space] <=> atorvastatin-lactone-ether-glucuronide / G3 [periplasm]

113. atorvastatin-lactone diffusion extracellular to periplasm
   atorvastatin-lactone [extracellular space] <=> atorvastatin-lactone [periplasm]

114. Bis-(P-Hydroxy-Phenyl)-Pyridyl-2-Methane Glucuronide diffusion extracellular to periplasm
   Bis-(P-Hydroxy-Phenyl)-Pyridyl-2-Methane Glucuronide [extracellular space] <=> Bis-(P-Hydroxy-Phenyl)-Pyridyl-2-Methane Glucuronide [periplasm]

115. (Bis-(P-Hydroxyphenyl)-Pyridyl-2-Methane diffusion extracellular to periplasm
   (Bis-(P-Hydroxyphenyl)-Pyridyl-2-Methane [extracellular space] <=> (Bis-(P-Hydroxyphenyl)-Pyridyl-2-Methane [periplasm]

116. BILR 355 diffusion extracellular to periplasm
   BILR 355 [extracellular space] <=> BILR 355 [periplasm]

117. BILR M10 diffusion extracellular to periplasm
   BILR M10 [extracellular space] <=> BILR M10 [periplasm]

118. BILR M12 diffusion extracellular to periplasm
   BILR M12 [extracellular space] <=> BILR M12 [periplasm]

119. BILR M14 diffusion extracellular to periplasm
   BILR M14 [extracellular space] <=> BILR M14 [periplasm]

120. BILR M15 diffusion extracellular to periplasm
   BILR M15 [extracellular space] <=> BILR M15 [periplasm]

121. BILR M16 diffusion extracellular to periplasm
   BILR M16 [extracellular space] <=> BILR M16 [periplasm]

122. BILR M7 diffusion extracellular to periplasm
   BILR M7 [extracellular space] <=> BILR M7 [periplasm]

123. Brivudine diffusion extracellular to periplasm
   Brivudine [extracellular space] <=> Brivudine [periplasm]

124. Brivudine transport in via proton symport, periplasmatic
   Brivudine [periplasm] + H+ [periplasm] => Brivudine [cytosol] + H+ [cytosol]

125. Bosentan Glucuronide diffusion extracellular to periplasm
   Bosentan Glucuronide [extracellular space] <=> Bosentan Glucuronide [periplasm]

126. Bosentan diffusion extracellular to periplasm
   Bosentan [extracellular space] <=> Bosentan [periplasm]

127. (E)-5-(2-Bromovinyl)Uracil export, periplasmatic
   (E)-5-(2-Bromovinyl)Uracil [cytosol] => (E)-5-(2-Bromovinyl)Uracil [periplasm]

128. (E)-5-(2-Bromovinyl)Uracil diffusion extracellular to periplasm
   (E)-5-(2-Bromovinyl)Uracil [extracellular space] <=> (E)-5-(2-Bromovinyl)Uracil [periplasm]

129. Benzoic Acid Glucuronide diffusion extracellular to periplasm
   Benzoic Acid Glucuronide [extracellular space] <=> Benzoic Acid Glucuronide [periplasm]

130. benzoate diffusion extracellular to periplasm
   benzoate [extracellular space] <=> benzoate [periplasm]

131. chenodeoxycholate diffusion extracellular to periplasm
   chenodeoxycholate [extracellular space] <=> chenodeoxycholate [periplasm]

132. calcium(2+) diffusion extracellular to periplasm, EC 3.6.3.8
   calcium(2+) [extracellular space] <=> calcium(2+) [periplasm]

133. calcium transport via ABC system, periplasmatic, EC 3.6.3, 3.6.3.8
   ATP [cytosol] + calcium(2+) [periplasm] + H2O [cytosol] => ADP [cytosol] + calcium(2+) [cytosol] + H+ [cytosol] + phosphate [cytosol]

134. S-carboxy ibuprofen glucuronide diffusion extracellular to periplasm
   S-carboxy ibuprofen glucuronide [extracellular space] <=> S-carboxy ibuprofen glucuronide [periplasm]

135. S-carboxy ibuprofen diffusion extracellular to periplasm
   S-carboxy ibuprofen [extracellular space] <=> S-carboxy ibuprofen [periplasm]

136. Cob(I)alamin diffusion extracellular to periplasm
   Cob(I)alamin [extracellular space] <=> Cob(I)alamin [periplasm]

137. Cob(1)alamin transport via ABC system, periplasmatic, EC 3.6.3.33
   ATP [cytosol] + Cob(I)alamin [periplasm] + H2O [cytosol] => ADP [cytosol] + Cob(I)alamin [cytosol] + H+ [cytosol] + phosphate [cytosol]

138. Cob(II)alamin diffusion extracellular to periplasm
   Cob(II)alamin [extracellular space] <=> Cob(II)alamin [periplasm]

139. Cob(II)alamin transport via ABC system, periplasmatic
   ATP [cytosol] + Cob(II)alamin [periplasm] + H2O [cytosol] => ADP [cytosol] + Cob(II)alamin [cytosol] + H+ [cytosol] + phosphate [cytosol]

140. Carbamazepine Glucuronide diffusion extracellular to periplasm
   Carbamazepine Glucuronide [extracellular space] <=> Carbamazepine Glucuronide [periplasm]

141. Carbamazepine diffusion extracellular to periplasm
   Carbamazepine [extracellular space] <=> Carbamazepine [periplasm]

142. cadmium transport out via ABC system, periplasmatic
   ATP [cytosol] + Cadmium [cytosol] + H2O [cytosol] => ADP [cytosol] + Cadmium [periplasm] + H+ [cytosol] + phosphate [cytosol]

143. Cadmium diffusion extracellular to periplasm
   Cadmium [extracellular space] <=> Cadmium [periplasm]

144. CD6168 Glucuronide diffusion extracellular to periplasm
   CD6168 Glucuronide [extracellular space] <=> CD6168 Glucuronide [periplasm]

145. CD6168 diffusion extracellular to periplasm
   CD6168 [extracellular space] <=> CD6168 [periplasm]

146. Chloramphenicol 3-Glucuronide diffusion extracellular to periplasm
   Chloramphenicol 3-Glucuronide [extracellular space] <=> Chloramphenicol 3-Glucuronide [periplasm]

147. Chloramphenicol diffusion extracellular to periplasm
   Chloramphenicol [extracellular space] <=> Chloramphenicol [periplasm]

148. Chloramphenicol transport, reversible, hypothetical reaction, periplasmatic
   Chloramphenicol [periplasm] <=> Chloramphenicol [cytosol]

149. Cholate diffusion extracellular to periplasm
   Cholate [extracellular space] <=> Cholate [periplasm]

150. Carboxycelecoxib Glucuronide diffusion extracellular to periplasm
   Carboxycelecoxib Glucuronide [extracellular space] <=> Carboxycelecoxib Glucuronide [periplasm]

151. Carboxycelecoxib diffusion extracellular to periplasm
   Carboxycelecoxib [extracellular space] <=> Carboxycelecoxib [periplasm]

152. Celecoxib Glucuronide diffusion extracellular to periplasm
   Celecoxib Glucuronide [extracellular space] <=> Celecoxib Glucuronide [periplasm]

153. Celecoxib diffusion extracellular to periplasm
   Celecoxib [extracellular space] <=> Celecoxib [periplasm]

154. Clopidogrel Carboxylic Acid diffusion extracellular to periplasm
   Clopidogrel Carboxylic Acid [extracellular space] <=> Clopidogrel Carboxylic Acid [periplasm]

155. Clopidogrel Acyl-Beta-D-Glucuronide diffusion extracellular to periplasm
   Clopidogrel Acyl-Beta-D-Glucuronide [extracellular space] <=> Clopidogrel Acyl-Beta-D-Glucuronide [periplasm]

156. Chloride diffusion extracellular to periplasm
   Chloride [extracellular space] <=> Chloride [periplasm]

157. Major Facilitator(MFS) TCDB:2.A.1.14.6, periplasmatic
   Chloride [periplasm] <=> Chloride [cytosol]

158. carbon dioxide diffusion extracellular to periplasm
   CO2 [extracellular space] <=> CO2 [periplasm]

159. CO2 Transporter via Diffusion, periplasmatic
   CO2 [periplasm] <=> CO2 [cytosol]

160. Co2+ diffusion extracellular to periplasm
   Co2+ [extracellular space] <=> Co2+ [periplasm]

161. cobalt transport in/out via permease (no H+), periplasmatic
   Co2+ [cytosol] <=> Co2+ [periplasm]

162. chromate transport out via proton antiport, periplasmatic
   chromate [cytosol] + H+ [periplasm] <=> chromate [periplasm] + H+ [cytosol]

163. chromate diffusion extracellular to periplasm
   chromate [extracellular space] <=> chromate [periplasm]

164. cerivastatin-M1 diffusion extracellular to periplasm
   cerivastatin-M1 [extracellular space] <=> cerivastatin-M1 [periplasm]

165. cerivastatin-M23 diffusion extracellular to periplasm
   cerivastatin-M23 [extracellular space] <=> cerivastatin-M23 [periplasm]

166. crotonobetaine diffusion extracellular to periplasm
   crotonobetaine [extracellular space] <=> crotonobetaine [periplasm]

167. Crotono-betaine ABC transport, periplasmatic
   ATP [cytosol] + crotonobetaine [periplasm] + H2O [cytosol] => ADP [cytosol] + crotonobetaine [cytosol] + H+ [cytosol] + phosphate [cytosol]

168. Cu2+ diffusion extracellular to periplasm
   Cu2+ [extracellular space] <=> Cu2+ [periplasm]

169. Copper transport via ABC system, periplasmatic
   ATP [cytosol] + Cu2+ [periplasm] + H2O [cytosol] => ADP [cytosol] + Cu2+ [cytosol] + H+ [cytosol] + phosphate [cytosol]

170. Copper export via ATPase, periplasmatic
   ATP [cytosol] + Cu2+ [cytosol] + H2O [cytosol] => ADP [cytosol] + Cu2+ [periplasm] + H+ [cytosol] + phosphate [cytosol]

171. cerivastatin-M1-glucuronide diffusion extracellular to periplasm
   cerivastatin-M1-glucuronide [extracellular space] <=> cerivastatin-M1-glucuronide [periplasm]

172. cerivastatin-M23-glucuronide diffusion extracellular to periplasm
   cerivastatin-M23-glucuronide [extracellular space] <=> cerivastatin-M23-glucuronide [periplasm]

173. Cytidine diffusion extracellular to periplasm
   Cytidine [extracellular space] <=> Cytidine [periplasm]

174. Cytidine Transport in via Proton Symport, Reversible, periplasmatic
   Cytidine [periplasm] + H+ [periplasm] <=> Cytidine [cytosol] + H+ [cytosol]

175. Clonazepam diffusion extracellular to periplasm
   Clonazepam [extracellular space] <=> Clonazepam [periplasm]

176. Clonazepam transport, reversible, hypothetical reaction, periplasmatic
   Clonazepam [periplasm] <=> Clonazepam [cytosol]

177. Deaminated Amiodarone Glucuronide (M14) diffusion extracellular to periplasm
   Deaminated Amiodarone Glucuronide (M14) [extracellular space] <=> Deaminated Amiodarone Glucuronide (M14) [periplasm]

178. Deaminated Amiodarone (M5) diffusion extracellular to periplasm
   Deaminated Amiodarone (M5) [extracellular space] <=> Deaminated Amiodarone (M5) [periplasm]